One subsystem of Opt171101_1.gapfilled (migp11/consistency-analysis), a genome-scale metabolic model of an organism or community that the file does not name: 6 reactions and 2 genes.

- NADPH + H+ + Dihydrobiopterin <=> NADP + Tetrahydrobiopterin in the cytosol. NADPH:6,7-dihydropteridine oxidoreductase (EC 1.5.1.34), encoded by peg.546.
- NADH + Dihydrobiopterin + H+ <=> Tetrahydrobiopterin + NAD in the cytosol. NADH:6,7-dihydropteridine oxidoreductase (EC 1.5.1.34, 1.6.99.7), encoded by peg.546.
- H2O + GTP => Formamidopyrimidine nucleoside triphosphate in the cytosol. GTP 7,8-8,9-dihydrolase (EC 3.5.4.16), encoded by peg.268.
- Formamidopyrimidine nucleoside triphosphate + H2O => Formate + 2,5-Diaminopyrimidine nucleoside triphosphate + H+ in the cytosol. Formamidopyrimidine nucleoside triphosphate 7,8-8,9-dihydrolase (EC 3.5.4.16), encoded by peg.268.
- 2,5-Diaminopyrimidine nucleoside triphosphate => 2,5-Diamino-6-(5'-triphosphoryl-3',4'-trihydroxy-2'-oxopentyl)- amino-4-oxopyrimidine in the cytosol. GTP 7,8-8,9-dihydrolase (EC 3.5.4.16), encoded by peg.268.
- 2,5-Diamino-6-(5'-triphosphoryl-3',4'-trihydroxy-2'-oxopentyl)- amino-4-oxopyrimidine => H2O + 7,8-Dihydroneopterin 3'-triphosphate in the cytosol. 2-Amino-4-hydroxy-6-(erythro-1,2,3-trihydroxypropyl) (EC 3.5.4.16), encoded by peg.268.

Subsystem: Pterin biosynthesis